SRR9206021.asm1 (Gibbons-Lab/2021_microbiome_course_data): genome-scale metabolic model of an organism or community that the file does not name
File SRR9206021.asm1.xml.gz in the GitHub repository Gibbons-Lab/2021_microbiome_course_data.
Description: This model was built with CarveMe version 1.5.1

The model has 2627 reactions, 1613 metabolites and 771 genes. Metabolites by compartment: cytosol 1074, periplasm 279, extracellular space 260.
The model file names no subsystems; reactions are grouped by the subsystem or pathway that their identifiers have in BiGG, VMH, KEGG or MetaCyc, so a group may be only a fragment of its pathway.

Subsystems (reactions, genes):
- Exchange and demand reactions: 256, 0
- Transport, Inner Membrane: 222, 84
- Transport: 137, 91
- Alternate Carbon Metabolism: 131, 118
- Cofactor and Prosthetic Group Biosynthesis: 128, 109
- Nucleotide Salvage Pathway: 119, 61
- Glycerophospholipid metabolism: 106, 17
- PHAs Metabolism: 95, 3
- Transport, Outer Membrane Porin: 88, 5
- Inorganic Ion Transport and Metabolism: 59, 55
- Reactions with no subsystem: 46, 34
- Transport, Outer Membrane: 44, 8
- Cell Envelope Biosynthesis: 44, 33
- Transport, extracellular: 42, 29
- Nucleotide Metabolism: 42, 18
- Fatty Acid Metabolism: 39, 12
- Murein Recycling: 35, 17
- Amino Acid Metabolism: 33, 23
- Arginine and proline metabolism: 30, 20
- Glycolysis / Gluconeogenesis: 30, 50
- Cholesterol degradation: 29, 1
- Purine and Pyrimidine Biosynthesis: 28, 30
- Methionine Metabolism: 27, 23
- Membrane Lipid Metabolism: 26, 14
- Oxidative Phosphorylation: 24, 37
- Valine, leucine, and isoleucine metabolism: 22, 23
- Cofactor and Prosthetic Group Metabolism: 22, 26
- Tyrosine, Tryptophan, and Phenylalanine Metabolism: 21, 29
- Pyrimidine metabolism: 20, 8
- Pyruvate metabolism: 19, 24
- Butanoate metabolism: 18, 18
- Folate Metabolism: 18, 19
- Histidine metabolism: 18, 18
- Cysteine Metabolism: 17, 28
- Amino acids and related molecules: 17, 13
- Citric Acid Cycle: 16, 20
- Threonine and Lysine Metabolism: 16, 23
- Glycine and Serine Metabolism: 15, 20
- Pentose phosphate pathway: 15, 18
- Murein Biosynthesis: 15, 9
- Nitrogen metabolism: 14, 11
- Transport, solvent extrusion: 14, 5
- Lipid Metabolism: 11, 7
- Purine metabolism: 11, 7
- Xenobiotic tolerance: 11, 4
- Carbohydrates and related molecules: 10, 8
- ATP-driven transport: 10, 6
- Carbohydrate Metabolism: 9, 4
- Lysine metabolism: 9, 4
- Alanine and Aspartate Metabolism: 9, 15
- Alternate Carbon and Nitrogen source, Amines and Polyamines Metabolism: 9, 2
- Fructose and mannose metabolism: 8, 9
- Energy Production and Conversion: 8, 7
- Transport of unknown mechanism: 8, 1
- Iron uptake and metabolism: 8, 3
- Polyprenyl Metabolism: 8, 4
- Valine, leucine and isoleucine degradation: 8, 10
- Glutamate metabolism: 8, 16
- Metabolite Repair: 8, 2
- Central Metabolism: 7, 8
- Transport, ABC system: 7, 6
- Alternate Carbon, Levulinate Metabolism: 7, 2
- Nucleotides: 7, 6
- Redox Metabolism: 7, 8
- Sterol Biosynthesis: 7, 2
- Fatty acid activation: 7, 5
- Mannan Metabolism: 7, 1
- Secondary transporters: 6, 7
- Fatty Acid Degradation: 6, 7
- Lipids: 6, 8
- Selenoamino acid metabolism: 6, 6
- Methylglyoxal Metabolism: 6, 11
- Glycine, serine and threonine metabolism: 6, 9
- Aromatic Compound degradation: 6, 3
- Folate biosynthesis: 6, 4
- Aromatic Compounds Degradation, B Ketoadipate pathway: 5, 0
- 4 hydroxyphenylacetate catabolism: 5, 1
- Lysine biosynthesis: 5, 4
- Propanoate metabolism: 5, 4
- TCA cycle: 5, 10
- Stickland Reaction: 5, 3
- Starch and sucrose metabolism: 5, 7
- Galactose metabolism: 5, 4
- Glyoxylate Metabolism: 5, 3
- Terpenoid backbone biosynthesis: 5, 4
- Xylan Metabolism: 5, 4
- Vitamins and Cofactor Biosynthesis: 5, 3
- Anaplerotic Reactions: 5, 5
- NAD Metabolism: 5, 3
- Nucleotides and nucleic acids: 4, 3
- Alginate biosynthesis: 4, 2
- Heavy Metal Tolerance: 4, 3
- Membrane bioenergetics: 4, 4
- Fatty acid synthesis: 4, 8
- Amino acid metabolism: Valine, Leucine and Isoleucine biosynthesis: 3, 3
- Riboflavin metabolism: 3, 4
- Thiamine metabolism: 3, 2
- Other Amino Acid Metabolism: 3, 2
- Sulfur metabolism: 3, 3
- Nicotinate and nicotinamide metabolism: 3, 3
- Glyoxylate and dicarboxylate metabolism: 3, 5
- One carbon pool by folate: 3, 4
- Pyrimidine catabolism: 3, 3
- Oxidoreduction of electron transfer metabolites: 3, 4
- Inositol phosphate metabolism: 3, 3
- Pantothenate and CoA biosynthesis: 2, 2
- Ubiquinone and other terpenoid-quinone biosynthesis: 2, 2
- Benzoate degradation: 2, 1
- Pentose and glucuronate interconversions: 2, 2
- aminophosphonate metabolism: 2, 3
- Phosphonate and phosphinate metabolism: 2, 2
- Coenzymes and prosthetic groups: 2, 2
- Purine metabolism (De novo): 2, 2
- Phenylalanine, tyrosine and tryptophan biosynthesis: 2, 3
- beta-Alanine metabolism: 2, 2
- ROS Detoxification: 2, 2
- Photosynthesis: 2, 2
- Glucan Metabolism: 2, 2
- Glutathione metabolism: 2, 2
- Nitrite metabolism: 2, 2
- Tyrosine metabolism: 2, 1
- Channel-type facilitator: 2, 5
- Cell Wall/Membrane/Envelope Metabolism: 2, 2
- Biomass and maintenance functions: 2, 2
- Gluconeogenesis: 2, 1
- Vitamin B6 metabolism: 2, 1
- Inorganic polyphosphates metabolism: 2, 1
- Aminosugar metabolism: 2, 5
- Alternate Carbon: 1, 1
- Alternate Carbon, Butanediol Metabolism: 1, 2
- Amino acid metabolism: Cysteine and Methionine metabolism: 1, 1
- IMP Biosynthesis: 1, 2
- Glycerolipid metabolism: 1, 3
- Urea cycle/amino group metabolism: 1, 1
- Alanine, aspartate and glutamate metabolism: 1, 1
- Cell Envelope Biosynthesis, Cellulose Metabolism: 1, 1
- Alternate Carbon and Nitrogen source, Nucleotide Metabolism: 1, 0
- Other function: 1, 1
- Alternate Carbon and Nitrogen source, D Amino acids Metabolism: 1, 0
- Pyrimidine Biosynthesis: 1, 1
- Alternate Carbon, Ascorbate and Aldarate Metabolism: 1, 1
- Methionine Salvage: 1, 0
- Energy Metabolism: 1, 2
- Methane metabolism: 1, 3
- Phosphate and sulfur: 1, 0
- Cholesterol metabolism: 1, 3
- Lysine degradation: 1, 0
- Vitamin B12 and protoheme metabolism: 1, 1
- Photorespiration/Glyoxylate Degredation: 1, 1
- Calvin cycle/Pentose phosphate pathway: 1, 1
- Hydrogen production: 1, 2
- Teichoic acid biosynthesis: 1, 1
- Sulfite metabolism: 1, 0
- Aromatic Compounds Degradation, Toluene Pathway: 1, 1
- Citrate cycle (TCA cycle): 1, 1
- Fatty acid elongation: 1, 5
- L-alpha-aminoadipic acid (L-AAA) biosynthesis: 1, 0
- Laminarine Metabolism: 1, 2
- Membrane Metabolism: 1, 1
- Cofactor and Prosthetic Group Biosynthesis, Terpenoid backbone biosynthesis: 1, 1
- Cofactor biosynthesis: Folate biosynthesis: 1, 2
- Respiratory chain: 1, 6
- Other: 1, 0
- Aromatic Acid Breakdown: 1, 1
- Phenylalanine metabolism: 1, 0
- CoA Biosynthesis: 1, 1
- Translation: 1, 1
- Pyridoxine Metabolism: 1, 1
- Raffinose Metabolism: 1, 1
- FUM transport: 1, 1
- Thiamin Biosynthesis: 1, 1
- Tryptophan metabolism: 1, 5

Biomass reaction Biomass reaction: 0.000223 10-Formyltetrahydrofolate + 0.513689 L-Alanine + 0.000223 S-Adenosyl-L-methionine + 0.295792 L-Arginine + 0.241055 L-Asparagine + 0.241055 L-Aspartate + 54.1248 ATP + 0.005205 Calcium + 0.005205 Chloride + 0.000576 Coenzyme A + 0.0001 Co2+ + 0.133508 CTP + 0.000709 Copper + 0.09158 L-Cysteine + 0.026166 DATP + 0.027017 DCTP + 0.027017 DGTP + 0.026166 DTTP + 0.000223 Flavin adenine dinucleotide oxidized + 0.006715 Fe2+ + 0.007808 Iron (Fe3+) + 0.26316 L-Glutamine + 0.26316 L-Glutamate + 0.612638 Glycine + 0.215096 GTP + 48.6015 H2O + 0.094738 L-Histidine + 0.290529 L-Isoleucine + 0.195193 Potassium + 0.450531 L-Leucine + 0.343161 L-Lysine + 0.153686 L-Methionine + 0.008675 Magnesium + 0.000223 5,10-Methylenetetrahydrofolate + 0.000691 Manganese + 0.0001 Menaquinol 8 + 0.001831 Nicotinamide adenine dinucleotide + 0.000447 Nicotinamide adenine dinucleotide phosphate + 0.185265 L-Phenylalanine + 0.221055 L-Proline + 0.000223 Pyridoxal 5'-phosphate + 0.000223 Riboflavin C17H20N4O6 + 0.215792 L-Serine + 0.004338 Sulfate + 0.000223 5,6,7,8-Tetrahydrofolate + 0.000223 Thiamine diphosphate + 0.253687 L-Threonine + 0.056843 L-Tryptophan + 0.137896 L-Tyrosine + 0.1 Undecaprenyl-diphospho-N-acetylmuramoyl-(N-acetylglucosamine)-L-ala-D-glu-meso-2,6-diaminopimeloyl-D-ala-D-ala + 0.144104 UTP + 0.423162 L-Valine + 0.000341 Zinc => 53.95 ADP + 53.95 H+ + 53.9457 Phosphate + 0.773903 Diphosphate